A KEGG organism pathway
Organism: Halomonas sp. R57-5 (Prokaryotes > Bacteria > other Gammaproteobacteria > Halomonas)
Projected from a reference pathway through KEGG orthologs, so not all of it need apply to this organism.

## Reaction sequence 1
(1) Phthalate => cis-4,5-Dihydroxycyclohexa-1(6),2-diene-1,2-dicarboxylate. Phthalate + Oxygen + NADH + H+ <=> cis-4,5-Dihydroxycyclohexa-1(6),2-diene-1,2-dicarboxylate + NAD+ (R03630, EC 1.14.12.7). Catalysed by phthalate 4,5-dioxygenase: HALO0380; phthalate 4,5-dioxygenase reductase component: HALO0377.
(2) cis-4,5-Dihydroxycyclohexa-1(6),2-diene-1,2-dicarboxylate => 4,5-Dihydroxyphthalate. cis-4,5-Dihydroxycyclohexa-1(6),2-diene-1,2-dicarboxylate + NAD+ <=> 4,5-Dihydroxyphthalate + NADH + H+ (R05275, EC 1.3.1.64). Catalysed by phthalate 4,5-cis-dihydrodiol dehydrogenase: HALO0376.
(3) 4,5-Dihydroxyphthalate => 3,4-Dihydroxybenzoate. 4,5-Dihydroxyphthalate <=> 3,4-Dihydroxybenzoate + CO2 (R01635, EC 4.1.1.55). Catalysed by 4,5-dihydroxyphthalate decarboxylase: HALO0381.

## Further reactions
- 2-Hydroxymuconate <=> gamma-Oxalocrotonate (R03966, EC 5.3.2.6). Catalysed by 4-oxalocrotonate tautomerase: HALO0122, HALO3545.
- 2-Hydroxy-5-methyl-cis,cis-muconate <=> 2-Oxo-5-methyl-cis-muconate (R05389, EC 5.3.2.6). Catalysed by 4-oxalocrotonate tautomerase: HALO0122, HALO3545.
- 2-Oxo-2,3-dihydrofuran-5-acetate => 3-Oxoadipate. 2-Oxo-2,3-dihydrofuran-5-acetate + H2O <=> 3-Oxoadipate (R02991, EC 3.1.1.24). Catalysed by 3-oxoadipate enol-lactonase / 4-carboxymuconolactone decarboxylase: HALO0088.
- 3,4-Dihydroxybenzoate => 3-Carboxy-cis,cis-muconate. 3,4-Dihydroxybenzoate + Oxygen <=> 3-Carboxy-cis,cis-muconate (R01631, EC 1.13.11.3). Catalysed by protocatechuate 3,4-dioxygenase, alpha subunit: HALO0090; protocatechuate 3,4-dioxygenase, beta subunit: HALO0089.
- 3-Carboxy-cis,cis-muconate => 2-Carboxy-2,5-dihydro-5-oxofuran-2-acetate. 2-Carboxy-2,5-dihydro-5-oxofuran-2-acetate <=> 3-Carboxy-cis,cis-muconate (R03307, EC 5.5.1.2). Catalysed by 3-carboxy-cis,cis-muconate cycloisomerase: HALO0084.
- 2-Carboxy-2,5-dihydro-5-oxofuran-2-acetate => 2-Oxo-2,3-dihydrofuran-5-acetate. 2-Carboxy-2,5-dihydro-5-oxofuran-2-acetate <=> 2-Oxo-2,3-dihydrofuran-5-acetate + CO2 (R03470, EC 4.1.1.44). Catalysed by 3-oxoadipate enol-lactonase / 4-carboxymuconolactone decarboxylase: HALO0088.
- 4-Hydroxybenzoate => 3,4-Dihydroxybenzoate. 4-Hydroxybenzoate + Oxygen + NADPH + H+ <=> 3,4-Dihydroxybenzoate + NADP+ + H2O (R01298, EC 1.14.13.2). Catalysed by p-hydroxybenzoate 3-monooxygenase: HALO0110.
- Phenol => 4-Hydroxybenzoate. 4-Hydroxybenzoate <=> Phenol + CO2 (R01238, EC 4.1.1.61). Catalysed by flavin prenyltransferase: HALO2123.
- epsilon-Caprolactone => 6-Hydroxyhexanoic acid. epsilon-Caprolactone + H2O <=> 6-Hydroxyhexanoic acid (R03751, EC 3.1.1.17). Catalysed by gluconolactonase: HALO1682.
- 2-Chloromaleylacetate => 2-Maleylacetate. 2-Chloromaleylacetate + NADH <=> 2-Maleylacetate + NAD+ + Cl- (R05355, EC 1.3.1.32). Catalysed by maleylacetate reductase: HALO0125, HALO2439.
- 1-Hydroxymethylnaphthalene => 1-Naphthaldehyde. 1-Hydroxymethylnaphthalene + NAD+ <=> 1-Naphthaldehyde + NADH + H+ (R06917, EC 1.1.1.1). Catalysed by S-(hydroxymethyl)glutathione dehydrogenase / alcohol dehydrogenase: HALO1300; alcohol dehydrogenase, propanol-preferring: HALO1189.
- (2-Naphthyl)methanol => 2-Naphthaldehyde. (2-Naphthyl)methanol + NAD+ <=> 2-Naphthaldehyde + NADH + H+ (R06927, EC 1.1.1.1). Catalysed by S-(hydroxymethyl)glutathione dehydrogenase / alcohol dehydrogenase: HALO1300; alcohol dehydrogenase, propanol-preferring: HALO1189.
- 2-Bromomaleylacetate => 2-Maleylacetate. 2-Bromomaleylacetate + NADH + H+ <=> 2-Maleylacetate + NAD+ + Bromide (R07781, EC 1.3.1.32). Catalysed by maleylacetate reductase: HALO0125, HALO2439.

The pathway described above: Degradation of aromatic compounds - Halomonas sp. R57-5
KEGG pathway ham01220
Class: Pathway map

## Modules complete in this genome
- Phthalate degradation, phthalate => protocatechuate (M00623)
